Volvox_carteri_SEED_model (dengxiao01/model_contorl), a genome-scale metabolic model of Volvox carteri: subsystems with one or two reactions
The model file names no subsystems; reactions are grouped by the subsystem or pathway that their identifiers have in BiGG, VMH, KEGG or MetaCyc, so a group may be only a fragment of its pathway.

- Pyruvate + H+ -> CO2 + Acetaldehyde in the cytosol_0. pyruvate carboxy lyase acetaldehyde forming (EC 4.1.1.1), encoded by Vocar20011609m.
Subsystem: pyruvate fermentation to ethanol II

- 2 Acetyl-CoA <-> CoA + Acetoacetyl-CoA in the cytosol_0. Acetyl-CoA:acetyl-CoA C-acetyltransferase (EC 2.3.1.9), encoded by Vocar20008622m or Vocar20009554m or Vocar20001186m.
- 2 Acetyl-CoA <-> CoA + Acetoacetyl-CoA in the peroxisome_0. Acetyl-CoA:acetyl-CoA C-acetyltransferase (EC 2.3.1.9), encoded by Vocar20008622m or Vocar20009554m or Vocar20001186m.
Subsystem: Fatty Acid Degradation

- H2O + GTP -> Formate + H+ + 7,8-Dihydroneopterin 3'-triphosphate in the cytosol_0. GTP 7,8-8,9-dihydrolase (EC 3.5.4.16), encoded by unknown gene.
Subsystem: superpathway of chorismate metabolism

- S-Adenosyl-L-methionine + L-Methionine <-> S-Adenosyl-homocysteine + S-Methyl-L-methionine in the cytosol_0. S-Adenosyl-L-methionine:L-methionine S-methyltransferase (EC 2.1.1.12), encoded by unknown gene.
Subsystem: S-methyl-L-methionine cycle

- NAD + Glycerol-3-phosphate <-> NADH + H+ + Glycerone-phosphate in the cytosol_0. sn-Glycerol-3-phosphate:NAD+ 2-oxidoreductase (EC 1.1.1.8, 1.1.1.94), encoded by Vocar20000874m or Vocar20000873m.
- NAD + Glycerol-3-phosphate <-> NADH + H+ + Glycerone-phosphate in the stroma_0. sn-Glycerol-3-phosphate:NAD+ 2-oxidoreductase (EC 1.1.1.8, 1.1.1.94), encoded by Vocar20000874m or Vocar20000873m.
Subsystem: Glycerophospholipid metabolism

- H2O + Palmitoyl-CoA -> CoA + H+ + Palmitate in the peroxisome_0. Palmitoyl-CoA hydrolase (EC 3.1.2.2, 3.1.2.22), encoded by unknown gene.
Subsystem: Fatty acid elongation

- H+ + UDPglucuronate -> CO2 + UDP-apiose in the cytosol_0. UDP D glucuronate carboxy lyase UDP D apiose forming (EC 4.1.1.-), encoded by unknown gene.
- PPi + UDPgalacturonate <-> UTP + D-Galacturonate 1-phosphate in the cytosol_0. UTP:1-Phospho-alpha-D-galacturonate uridylyltransferase (EC 2.7.7.-), encoded by Vocar20005448m or Vocar20010534m.
Subsystem: Amino sugar and nucleotide sugar metabolism

- UDP-glucose + H+ + Niacin <-> UDP + N-Glucosylnicotinate in the cytosol_0. UDPglucose:nicotinate N-glucosyltransferase (EC 2.4.1.196), encoded by unknown gene.
Subsystem: N-glucosylnicotinate metabolism

- H2O + Acetyl-CoA + Acetoacetyl-CoA -> CoA + H+ + HMG-CoA in the cytosol_0. acetyl CoA acetoacetyl CoA C acetyltransferase thioester hydrolysing carboxymethyl forming (EC 2.3.3.10, 4.1.3.5), encoded by Vocar20000176m.
Subsystem: Synthesis and degradation of ketone bodies

- O2 + L-Dopa -> H+ + 4-(L-Alanin-3-yl)-2-hydroxy-cis,cis-muconate 6-semialdehyde in the cytosol_0. 3 4 Dihydroxy L phenylalanine oxygen 4 5 oxidoreductase recyclizing (EC 1.13.11.-, 1.13.11.29), encoded by Vocar20004507m.
Subsystem: Tyrosine metabolism

- Pyruvate + L-Aspartate4-semialdehyde -> 2 H2O + H+ + Dihydrodipicolinate in the stroma_0. L Aspartate 4 semialdehyde hydro lyase adding pyruvate and cyclizing d0 (EC 4.2.1.52), encoded by Vocar20013908m.
Subsystem: L-lysine biosynthesis I

- ATP + beta-Alanine + Pantoate -> PPi + AMP + 2 H+ + PAN in the cytosol_0. Pantoate beta alanine ligase AMP forming (EC 6.3.2.1), encoded by Vocar20009263m or Vocar20011223m.
Subsystem: beta-Alanine metabolism

- ADP [mitochondria_0] + Phosphate [mitochondria_0] + 4 H+ [mitochondria_IMMem_0] -> H2O [mitochondria_0] + ATP [mitochondria_0] + 3 H+ [mitochondria_0]. F1 ATPase j0 (EC 3.6.3.14, 7.1.2.2), encoded by Vocar20005181m or Vocar20011447m or Vocar20004902m or Vocar20000838m or Vocar20005957m.
Subsystem: ATP biosynthesis

- S-Dihydroorotate + Ubiquinone-8 -> Orotate + Ubiquinol-8 in the mitochondria_0. S dihydroorotate quinone oxidoreductase m0 (EC 1.3.3.1, 1.3.5.2), encoded by Vocar20007387m.
Subsystem: superpathway of histidine, purine, and pyrimidine biosynthesis

- H2O + Lauroyl-CoA -> CoA + H+ + ddca in the peroxisome_0. lauroyl CoA hydrolase x0 (EC 3.1.2.2), encoded by unknown gene.
Subsystem: sporopollenin precursors biosynthesis

- H2O + strcoa -> CoA + H+ + ocdca in the peroxisome_0. Stearoyl CoA hydrolase x0 (EC 3.1.2.2), encoded by unknown gene.
Subsystem: Biosynthesis of unsaturated fatty acids

- Glycerol-3-phosphate + Ubiquinone-8 -> Glycerone-phosphate + Ubiquinol-8 in the mitochondria_0. sn glycerol 3 phosphate ubiquinone 8 oxidoreductase m0 (EC 1.1.5.3, 1.1.99.5), encoded by Vocar20009673m.
Subsystem: glycerol-3-phosphate to cytochrome bo oxidase electron transfer

- Homocysteine + S-Methyl-L-methionine -> 2 L-Methionine + H+ in the cytosol_0. S methylmethionine homocysteine transmethylase (EC 2.1.1.10), encoded by Vocar20013160m.
Subsystem: L-methionine salvage from L-homocysteine

- Succinate + Ubiquinone-8 -> Fumarate + Ubiquinol-8 in the mitochondria_0. fumarate reductase complex ie FRD involved in anaerobic respiration repressed in aerobic respiration m0 (EC 1.3.5.1, 1.3.99.1), encoded by Vocar20010652m or Vocar20002467m.
Subsystem: aerobic respiration I (cytochrome c)

- ATP + alpha-D-Galactose -> ADP + H+ + D-Galactose 1-phosphate in the mitochondria_0. ATP:D-galactose 1-phosphotransferase (EC 2.7.1.6), encoded by Vocar20004911m.
- UDP-galactose -> UDP-glucose in the cytosol_0. Galactowaldenase (EC 5.1.3.2), encoded by Vocar20002109m.
Subsystem: Galactose metabolism

- O2 + L-Inositol -> H2O + H+ + beta-D-Glucuronic acid in the cytosol_0. myo Inositol oxygen oxidoreductase (EC 1.13.99.1), encoded by unknown gene.
- O2 + L-Inositol -> H2O + H+ + beta-D-Glucuronic acid in the nucleus_0. myo Inositol oxygen oxidoreductase n0 (EC 1.13.99.1), encoded by unknown gene.
Subsystem: Ascorbate and aldarate metabolism

- PPi + 6-O-phosphonato-beta-D-fructofuranose <-> Phosphate + H+ + 1,6-di-O-phosphonato-beta-D-fructofuranose in the cytosol_0. diphosphate beta D fructose 6 phosphate 1 phosphotransferase (EC 2.7.1.90), encoded by unknown gene.
- PPi + 6-O-phosphonato-beta-D-fructofuranose <-> Phosphate + H+ + 1,6-di-O-phosphonato-beta-D-fructofuranose in the stroma_0. diphosphate beta D fructose 6 phosphate 1 phosphotransferase d0 (EC 2.7.1.90), encoded by unknown gene.
Subsystem: Fructose and mannose metabolism

- 2 S-Adenosyl-L-methionine + L-Cysteine + Dethiobiotin -> L-Alanine + 2 L-Methionine + BIOT + 2 5'-Deoxyadenosine in the cytosol_0. biotin synthase (EC 2.8.1.6), encoded by Vocar20009336m.
- 2 S-Adenosyl-L-methionine + L-Cysteine + Dethiobiotin -> L-Alanine + 2 L-Methionine + BIOT + 2 5'-Deoxyadenosine in the mitochondria_0. biotin synthase m0 (EC 2.8.1.6), encoded by Vocar20014827m or Vocar20008665m or Vocar20002928m or Vocar20009336m.
Subsystem: biotin biosynthesis I

- NAD + CoA + 2-Oxoglutarate <-> NADH + CO2 + Succinyl-CoA in the mitochondria_0. 2-Oxoglutarate dehydrogenase complex (EC 1.2.1.M9, 1.2.4.2, 1.8.1.4), encoded by Vocar20014566m or Vocar20006869m or Vocar20011089m.
Subsystem: superpathway of cytosolic glycolysis (plants), pyruvate dehydrogenase and TCA cycle

- ADP + 2 H+ + Red-Thioredoxin -> H2O + dADP + Ox-Thioredoxin in the cytosol_0. ADPREDUCT-RXN (EC 1.17.4.1), encoded by Vocar20013231m or (Vocar20013354m or Vocar20000945m).
- GDP + 2 H+ + Red-Thioredoxin -> H2O + dGDP + Ox-Thioredoxin in the cytosol_0. GDPREDUCT-RXN (EC 1.17.4.1), encoded by Vocar20013231m or (Vocar20013354m or Vocar20000945m).
Subsystem: superpathway of purine nucleotides de novo biosynthesis II

- 2 H+ + CDP + Red-Thioredoxin -> H2O + dCDP + Ox-Thioredoxin in the cytosol_0. CDPREDUCT-RXN (EC 1.17.4.1), encoded by Vocar20013231m or (Vocar20013354m or Vocar20000945m).
- UDP + 2 H+ + Red-Thioredoxin -> H2O + dUDP + Ox-Thioredoxin in the cytosol_0. UDPREDUCT-RXN (EC 1.17.4.1), encoded by Vocar20013231m or (Vocar20013354m or Vocar20000945m).
Subsystem: pyrimidine deoxyribonucleotides de novo biosynthesis III

- L-Cysteine + O-Phospho-L-homoserine <-> Phosphate + (2R)-2-azaniumyl-4-{[(2R)-2-azaniumyl-2-carboxylatoethyl]sulfanyl}butanoate in the cytosol_0. CYSPH-RXN (EC 2.5.1.-), encoded by Vocar20007636m.
- L-Cysteine + O-Phospho-L-homoserine <-> Phosphate + (2R)-2-azaniumyl-4-{[(2R)-2-azaniumyl-2-carboxylatoethyl]sulfanyl}butanoate in the stroma_0. CYSPH-RXN (EC 2.5.1.-), encoded by Vocar20007636m.
Subsystem: L-methionine biosynthesis II (plants)

- 8 H+ + Nitrite + 6 Reduced-ferredoxins -> 2 H2O + NH3 + 6 Oxidized-ferredoxins in the stroma_0. ferredoxin nitrite reductase d0 (EC 1.7.7.1), encoded by Vocar20004473m.
Subsystem: nitrate reduction II (assimilatory)

- 2 L-Glutamate + 2 Oxidized-ferredoxins <-> 2-Oxoglutarate + L-Glutamine + 2 H+ + 2 Reduced-ferredoxins in the stroma_0. ferredoxin dependent glutamate synthase d0 (EC 1.4.7.1), encoded by Vocar20014037m.
- 2 L-Glutamate + 2 Oxidized-ferredoxins <-> 2-Oxoglutarate + L-Glutamine + 2 H+ + 2 Reduced-ferredoxins in the mitochondria_0. ferredoxin dependent glutamate synthase m0 (EC 1.4.7.1), encoded by Vocar20014037m.
Subsystem: superpathway of ammonia assimilation (plants)

- ATP + MANNOSE -> ADP + H+ + D-mannose-6-phosphate in the mitochondria_0. mannokinase_m0 (EC 2.7.1.7), encoded by Vocar20004911m.
Subsystem: mannitol degradation II

- Phosphate + Oxaloacetate <-> Phosphoenolpyruvate + H2CO3 in the cytosol_0. phosphate oxaloacetate carboxy lyase phosphorylating (EC 4.1.1.31), encoded by Vocar20007905m or Vocar20000255m.
Subsystem: mixed acid fermentation

- L-Glutamine + ribose-5-phosphate + Glyceraldehyde3-phosphate -> 3 H2O + Phosphate + Pyridoxal phosphate + L-Glutamate + H+ in the cytosol_0. pyridoxal 5 phosphate synthase glutamine hydrolyzing (EC 4.3.3.6), encoded by Vocar20010137m or Vocar20014100m.
- L-Glutamine + ribose-5-phosphate + Glyceraldehyde3-phosphate -> 3 H2O + Phosphate + Pyridoxal phosphate + L-Glutamate + H+ in the nucleus_0. pyridoxal 5 phosphate synthase glutamine hydrolyzing n0 (EC 4.3.3.6), encoded by Vocar20010137m or Vocar20014100m.
Subsystem: pyridoxal 5'-phosphate biosynthesis II

- S-Adenosyl-L-methionine + 2-Methyl-6-solanyl-1,4-benzoquinol -> S-Adenosyl-homocysteine + H+ + Plastoquinol-9 in the stroma_0. RXN-2762 (EC 2.1.1.-), encoded by Vocar20001732m.
Subsystem: plastoquinol-9 biosynthesis I

- UTP + beta-L-Arabinose 1-phosphate <-> PPi + UDP-L-ARABINOSE in the cytosol_0. RXN-7401 (EC 2.7.7.37), encoded by Vocar20005448m or Vocar20010534m.
Subsystem: UDP-beta-L-arabinose biosynthesis II (from beta-L-arabinose)

- 2 H+ + 1-4-Dihydroxy-2-naphthoate + Phytyl diphosphate -> CO2 + PPi + 2-[(2E,7R,11R)-3,7,11,15-tetramethylhexadec-2-en-1-yl]naphthalene-1,4-diol in the stroma_0. RXN-7568 (EC 2.5.1.-), encoded by Vocar20002096m.
- S-Adenosyl-L-methionine + 2-[(2E,7R,11R)-3,7,11,15-tetramethylhexadec-2-en-1-yl]naphthalene-1,4-diol -> S-Adenosyl-homocysteine + 3 H+ + Phytonadiol in the stroma_0. RXN-7569 (EC 2.1.1.329), encoded by Vocar20010644m.
Subsystem: phylloquinol biosynthesis

- NADPH + O2 + H+ + 4',5,7-trihydroxyflavan-4-one -> H2O + NADP + Eriodictyol in the cytosol_0. RXN-7652 (EC 1.14.13.21), encoded by unknown gene.
Subsystem: luteolin biosynthesis

- H+ + Niacin + D-ribulose 1-phosphate <-> Phosphate + Nicotinate D-ribonucleoside in the cytosol_0. RXN-8442 (EC 2.4.2.-), encoded by unknown gene.
Subsystem: pyridine nucleotide cycling (plants)

- NADP + 16-Hydroxypalmitate <-> NADPH + H+ + 16-Oxo-palmitate in the cytosol_0. RXN-9802 (EC 1.1.1.-), encoded by unknown gene.
- H2O + NADP + 16-Oxo-palmitate <-> NADPH + 2 H+ + 1,16-hexadecanedioate in the cytosol_0. RXN-9803 (EC 1.2.1.-), encoded by unknown gene.
Subsystem: cutin biosynthesis

- 2 H+ + 2-C-methyl-D-erythritol2-4-cyclodiphosphate + 2 Reduced-ferredoxins -> H2O + 1-Hydroxy-2-methyl-2-butenyl 4-diphosphate + 2 Oxidized-ferredoxins in the stroma_0. E 4 hydroxy 3 methylbut 2 enyl diphosphate synthase d0 (EC 1.17.7.1), encoded by Vocar20013344m.
Subsystem: methylerythritol phosphate pathway II

- NAD + Glycine + L-Cysteine -> 3 H2O + L-Alanine + Nicotinamide + 2-carboxylate-4-methyl-5-beta-(ethyl adenosine 5-diphosphate) thiazole in the stroma_0. RXNQT-4300, encoded by unknown gene.
- H2O + 2-carboxylate-4-methyl-5-beta-(ethyl adenosine 5-diphosphate) thiazole -> CO2 + AMP + H+ + 4-Methyl-5--2-phosphoethyl-thiazole in the stroma_0. RXNQT-4301, encoded by unknown gene.
Subsystem: thiazole biosynthesis III (eukaryotes)

- 3 H2O + H2S + 6 Oxidized-ferredoxins <-> 6 H+ + Sulfite + 6 Reduced-ferredoxins in the cytosol_0. SULFITE-REDUCTASE-FERREDOXIN-RXN (EC 1.8.7.1), encoded by Vocar20002161m.
- 3 H2O + H2S + 6 Oxidized-ferredoxins <-> 6 H+ + Sulfite + 6 Reduced-ferredoxins in the stroma_0. SULFITE-REDUCTASE-FERREDOXIN-RXN (EC 1.8.7.1), encoded by Vocar20002161m.
Subsystem: assimilatory sulfate reduction II

- ATP + beta-D-Ribofuranose -> ADP + H+ + ribose-5-phosphate in the cytosol_0. deoxyribokinase (EC 2.7.1.15), encoded by Vocar20008570m.
- ATP + beta-D-Ribofuranose -> ADP + H+ + ribose-5-phosphate in the stroma_0. deoxyribokinase_d0 (EC 2.7.1.15), encoded by Vocar20008570m.
Subsystem: ribose phosphorylation

- UDP-glucose + FRUCTOSE <-> UDP + Sucrose in the cytosol_0. sucrose UDP glucosyltransferase (EC 2.4.1.13), encoded by unknown gene.
- UDP-glucose + FRUCTOSE <-> UDP + Sucrose in the stroma_0. sucrose UDP glucosyltransferase d0 (EC 2.4.1.13), encoded by unknown gene.
Subsystem: sucrose degradation II (sucrose synthase)

- Phosphate + H+ + 5'-Deoxyadenosine <-> Adenine + 5-Deoxyribose-1-phosphate in the cytosol_0. 5 deoxyadenosine phosphorylase, encoded by unknown gene.
Subsystem: 5'-deoxyadenosine degradation I